Generated by homology with MetaCyc database (JunGeng/Microbiota-D3): anaerobic energy metabolism (invertebrates, cytosol)
Organism: Clostridium sp.
4 reactions and 4 genes.

1. alanine racemase (ALARACECAT-RXN), EC 5.1.1.1
   L-alanine <=> D-alanine  (system)
   Genes: WP_008402979.1

2. alanine aminotransferase;alanine:2-oxoglutarate aminotransferase;alanine transaminase;glutamatemdashpyruvate aminotransferase;L-alanine:2-oxoglutarate aminotransferase (ALANINE-AMINOTRANSFERASE-RXN), EC 2.6.1.2
   2-oxoglutarate + L-alanine <=> L-glutamate + pyruvate  (system)
   Genes: WP_008402485.1

3. aspartate aminotransferase;aspartate transaminase (ASPAMINOTRANS-RXN), EC 2.6.1.1
   2-oxoglutarate + L-aspartate <=> L-glutamate + oxaloacetate  (system)
   Genes: WP_008402408.1

4. pyruvate kinase (PEPDEPHOS-RXN), EC 2.7.1.40
   ADP + phosphoenolpyruvate + H+ => ATP + pyruvate  (system)
   Genes: WP_008400269.1

Genes: WP_008402979.1, WP_008402485.1, WP_008402408.1, WP_008400269.1